One subsystem of iPicre1230 (pnnl/p_celeri_GEM), a genome-scale metabolic model of an organism or community that the file does not name: 32 reactions and 62 genes.

1. 2-Phosphoglycolate transport via passive diffusion, glyoxysomal
   2-Phosphoglycolate [peroxisome] <-> 2-Phosphoglycolate [cytosol]

2. 3-Phospho-D-glycerate transport, glycosome to cytosol
   3-Phospho-D-glycerate [peroxisome] <-> 3-Phospho-D-glycerate [cytosol]

3. Acetyl-CoA:CoA antiporter, glyoxysomal
   Acetyl-CoA [cytosol] + CoA [peroxisome] <-> Acetyl-CoA [peroxisome] + CoA [cytosol]
   Genes: Pren_g10480

4. Asparagine/H+ symporter, glyoxysomal
   L-Asparagine [cytosol] + H+ [cytosol] <-> L-Asparagine [peroxisome] + H+ [peroxisome]
   Genes: Pren_g11268 or Pren_g11324

5. Amino acid transporter (asp-L), glyoxysomal
   L-Aspartate [peroxisome] + H+ [peroxisome] <-> L-Aspartate [cytosol] + H+ [cytosol]
   Genes: Pren_g05697

6. citrate transport, glyoxysome
   Citrate [cytosol] <-> Citrate [peroxisome]

7. CO2 peroxisomal transport
   CO2 [cytosol] <-> CO2 [peroxisome]

8. CoA transport, glyxosyome
   CoA [cytosol] + H+ [cytosol] <-> CoA [peroxisome] + H+ [peroxisome]

9. fatty acyl-CoA peroxisomal transport via ABC system (16:0)
   ATP [cytosol] + H2O [cytosol] + Palmitoyl-CoA (n-C16:0CoA) [cytosol] -> ADP [cytosol] + Phosphate [cytosol] + Palmitoyl-CoA (n-C16:0CoA) [peroxisome]
   Genes: Pren_g06217 or Pren_g09501 or Pren_g11318

10. fatty acyl-CoA peroxisomal transport via ABC system (4:0)
   ATP [cytosol] + Butanoyl-CoA [peroxisome] + H2O [cytosol] -> ADP [cytosol] + Butanoyl-CoA [cytosol] + Phosphate [cytosol]
   Genes: Pren_g09853 or Pren_g09277 or Pren_g06470 or Pren_g03279 or Pren_g06757 or Pren_g00336 or Pren_g00733 or Pren_g08509 or Pren_g08082 or Pren_g04068 or Pren_g10072 or Pren_g07736 or Pren_g03774 or Pren_g04938 or Pren_g01773 or Pren_g05638 or Pren_g09926 or Pren_g10392 or Pren_g02151 or Pren_g02163 or Pren_g02244 or Pren_g01058 or Pren_g10816 or Pren_g06760 or Pren_g00333 or Pren_g03948 or Pren_g10506 or Pren_g06704 or Pren_g00015 or Pren_g09756 or Pren_g05638 or Pren_g09926 or Pren_g10392 or Pren_g02151 or Pren_g02163 or Pren_g02244 or Pren_g01058 or Pren_g10816 or Pren_g06760 or Pren_g00333 or Pren_g03948 or Pren_g02624 or Pren_g10784 or Pren_g02602 or Pren_g11942

11. formate transport out via proton symport, glyoxysomal
   Formate [peroxisome] + H+ [peroxisome] -> Formate [cytosol] + H+ [cytosol]
   Genes: Pren_g04115

12. glyoxylate transport, peroxisomal
   Glyoxylate [cytosol] <-> Glyoxylate [peroxisome]
   Genes: Pren_g10129 or Pren_g02034 or Pren_g06965 or Pren_g02442 or Pren_g03001 or Pren_g05149 or Pren_g11714 or Pren_g06863 or Pren_g10368

13. H2O transport, peroxisomal
   H2O [cytosol] <-> H2O [peroxisome]
   Genes: Pren_g06661

14. NADH transport, glyoxysome
   H+ [cytosol] + NADH [cytosol] <-> H+ [peroxisome] + NADH [peroxisome]

15. nad transport, glycosomal
   NAD+ [peroxisome] <-> NAD+ [cytosol]

16. Ammonium transporter, glyoxysomal
   Ammonium [cytosol] <-> Ammonium [peroxisome]
   Genes: Pren_g01273 or Pren_g01273 or Pren_g01273

17. O2 transport glycosome
   O2 [cytosol] <-> O2 [peroxisome]

18. phosphate peroxisomal transport via proton symport
   H+ [cytosol] + Phosphate [cytosol] <-> H+ [peroxisome] + Phosphate [peroxisome]
   Genes: Pren_g07505 or Pren_g08495 or Pren_g10701 or Pren_g02988 or Pren_g09122 or Pren_g10701 or Pren_g02988

19. 10-Formyltetrahydrofolate glyoxysomal transport via diffusion
   10-Formyltetrahydrofolate [cytosol] <-> 10-Formyltetrahydrofolate [peroxisome]

20. Acetoacetate transport via diffusion, glyoxysome
   Acetoacetate [cytosol] <-> Acetoacetate [peroxisome]

21. acetaldehyde transport via diffusion, glyoxysome
   Acetaldehyde [cytosol] <-> Acetaldehyde [peroxisome]

22. Neutral amino acid transporter (ala-L), glyoxysomal
   L-Alanine [cytosol] + Sodium [cytosol] <-> L-Alanine [peroxisome] + Sodium [peroxisome]
   Genes: Pren_g07171

23. Amino acid transporter (ala-L), glyoxysomal
   L-Alanine [cytosol] + H+ [cytosol] <-> L-Alanine [peroxisome] + H+ [peroxisome]
   Genes: Pren_g01398 or Pren_g01269

24. ethanol transport via diffusion, glyoxysome
   Ethanol [cytosol] <-> Ethanol [peroxisome]

25. FADH2 transport, glyoxysome
   FADH2 [cytosol] <-> FADH2 [peroxisome]
   Genes: Pren_g08082 or Pren_g09756 or Pren_g05638 or Pren_g09926 or Pren_g10392 or Pren_g02151 or Pren_g02163 or Pren_g02244 or Pren_g01058 or Pren_g10816 or Pren_g06760 or Pren_g00333 or Pren_g03948 or Pren_g10784 or Pren_g02602 or Pren_g11942

26. FAD transport by free diffusion, glyoxysome
   FAD [cytosol] <-> FAD [peroxisome]
   Genes: Pren_g10784 or Pren_g02602 or Pren_g11942

27. glycolate transport, glyoxysome
   Glycolate [cytosol] <-> Glycolate [peroxisome]

28. Amino acid transporter (gly), glyoxysomal
   Glycine [cytosol] + H+ [cytosol] <-> Glycine [peroxisome] + H+ [peroxisome]
   Genes: Pren_g01398 or Pren_g01269

29. hydrogen peroxide transport via diffusion, glyoxysome
   Hydrogen peroxide [cytosol] <-> Hydrogen peroxide [peroxisome]

30. 5,10-Methenyltetrahydrofolate uptake carrier, glyoxysome
   5,10-Methenyltetrahydrofolate [cytosol] <-> 5,10-Methenyltetrahydrofolate [peroxisome]
   Genes: Pren_g09086

31. NADPH transport, glyoxysome
   NADPH [cytosol] <-> NADPH [peroxisome]

32. NADP transport, glyoxysome
   NADP+ [cytosol] <-> NADP+ [peroxisome]

Genes: Pren_g10480, Pren_g11268, Pren_g11324, Pren_g05697, Pren_g06217, Pren_g09501, Pren_g11318, Pren_g09853, Pren_g09277, Pren_g06470, Pren_g03279, Pren_g06757, Pren_g00336, Pren_g00733, Pren_g08509, Pren_g08082, Pren_g04068, Pren_g10072, Pren_g07736, Pren_g03774, Pren_g04938, Pren_g01773, Pren_g05638, Pren_g09926, Pren_g10392, Pren_g02151, Pren_g02163, Pren_g02244, Pren_g01058, Pren_g10816, Pren_g06760, Pren_g00333, Pren_g03948, Pren_g10506, Pren_g06704, Pren_g00015, Pren_g09756, Pren_g02624, Pren_g10784, Pren_g02602, Pren_g11942, Pren_g04115, Pren_g10129, Pren_g02034, Pren_g06965, Pren_g02442, Pren_g03001, Pren_g05149, Pren_g11714, Pren_g06863, Pren_g10368, Pren_g06661, Pren_g01273, Pren_g07505, Pren_g08495, Pren_g10701, Pren_g02988, Pren_g09122, Pren_g07171, Pren_g01398, Pren_g01269, Pren_g09086

Subsystem: Transport, glyoxysome